# De Novo Triacylglycerol Biosynthesis TG(22:4(7Z,10Z,13Z,16Z)/22:5(4Z,7Z,10Z,13Z,16Z)/22:4(7Z,10Z,13Z,16Z)) (SMP0173907)

Organism: Rattus norvegicus
Category: Metabolite Pathway / Metabolic
Propagated by homology from SMP0025380

## Description
A triglyceride (TG, triacylglycerol, TAG, or triacylglyceride) is an ester derived from glycerol and three fatty acids. Triglycerides are the main constituents of body fat in humans and other animals, as well as vegetable fat. They are also present in the blood to enable the bidirectional transference of adipose fat and blood glucose from the liver, and are a major component of human skin oils. (Wikipedia) De novo biosynthesis of triglycerides is also known as the phosphatidic acid pathway, and it is mainly associated with the liver and adipose tissue. All membrane-localized enzymes are coloured dark green in the image. First, dihydroxyacetone phosphate (or glycerone phosphate) from glycolysis is used by the cytosolic enzyme glycerol-3-phosphate dehydrogenase [NAD(+)] to synthesize sn-glycerol 3-phosphate. Second, the mitochondrial outer membrane enzyme glycerol-3-phosphate acyltransferase esterifies an acyl-group to the sn-1 position of sn-glycerol 3-phosphate to form 1-acyl-sn-glycerol 3-phosphate (lysophosphatidic acid or LPA). The next three steps are localized to the endoplasmic reticulum membrane. The enzyme 1-acyl-sn-glycerol-3-phosphate acyltransferase converts LPA into phosphatidic acid (1,2-diacyl-sn-glycerol 3-phosphate) by esterifying an acyl-group to the sn-2 position of the glycerol backbone. Next, magnesium-dependent phosphatidate phosphatase catalyzes the conversion of phosphatidic acid into diacylglycerol. Last, the enzyme diacylglycerol O-acyltransferase synthesizes triacylglycerol from diacylglycerol and a fatty acyl-CoA.

## Proteins
Glycerol-3-phosphate dehydrogenase [NAD(+)], cytoplasmic (Gpd1, Q5I0F4)

## Metabolites
Adrenoyl-CoA; Coenzyme A; DG(22:4(7Z,10Z,13Z,16Z)/22:5(4Z,7Z,10Z,13Z,16Z)/0:0); Dihydroxyacetone phosphate; Glycerol 3-phosphate; Hydrogen Ion; LysoPA(22:4(7Z,10Z,13Z,16Z)/0:0); NAD; NADH; Osbondoyl-CoA; PA(22:4(7Z,10Z,13Z,16Z)/22:5(4Z,7Z,10Z,13Z,16Z)); Phosphate; TG(22:4(7Z,10Z,13Z,16Z)/22:5(4Z,7Z,10Z,13Z,16Z)/22:4(7Z,10Z,13Z,16Z)); Water

## Reactions among these elements
1. Dihydroxyacetone phosphate + NADH => Glycerol 3-phosphate + NAD; catalyst: Glycerol-3-phosphate dehydrogenase [NAD(+)], cytoplasmic
2. Adrenoyl-CoA + Glycerol 3-phosphate => Coenzyme A + LysoPA(22:4(7Z,10Z,13Z,16Z)/0:0); catalyst: Glycerol-3-phosphate acyltransferase (Gpat2)
3. LysoPA(22:4(7Z,10Z,13Z,16Z)/0:0) + Osbondoyl-CoA => Coenzyme A + PA(22:4(7Z,10Z,13Z,16Z)/22:5(4Z,7Z,10Z,13Z,16Z)); catalyst: 1-Acyl-sn-glycerol-3-phosphate acyltransferase
4. PA(22:4(7Z,10Z,13Z,16Z)/22:5(4Z,7Z,10Z,13Z,16Z)) + Water => DG(22:4(7Z,10Z,13Z,16Z)/22:5(4Z,7Z,10Z,13Z,16Z)/0:0) + Phosphate; catalyst: Phosphatidate phosphatase
5. DG(22:4(7Z,10Z,13Z,16Z)/22:5(4Z,7Z,10Z,13Z,16Z)/0:0) + Adrenoyl-CoA => TG(22:4(7Z,10Z,13Z,16Z)/22:5(4Z,7Z,10Z,13Z,16Z)/22:4(7Z,10Z,13Z,16Z)) + Coenzyme A; catalyst: Diacylglycerol O-acyltransferase

## References
PMID 15057822, PMID 22673903